One subsystem of EMBL GEMs Peptoniphilus timonensis JC401, a genome-scale metabolic model of Peptoniphilus timonensis JC401: 5 reactions and 1 gene.
The model file names no subsystems; reactions are grouped by the subsystem or pathway that their identifiers have in BiGG, VMH, KEGG or MetaCyc, so a group may be only a fragment of its pathway.

1. Allantoinase, EC 3.5.2.5
   Allantoin + H2O -> Allantoate + H+  (cytosol)
   Genes: WP_019139017.1

2. Carbamate kinase, EC 2.7.2.2
   ATP + CO2 + Ammonium <-> ADP + Carbamoyl phosphate + 2 H+  (cytosol)

3. Nitrite Reductase (Ubiquinole-8, periplasm)
   3 Ubiquinol-8 [cytosol] + 2 H+ [periplasm] + Nitrite [periplasm] -> 3 Ubiquinone-8 [cytosol] + 2 H2O [periplasm] + Ammonium [periplasm]

4. Nitrite Reductase (Menaquinole-8, periplasm)
   3 Menaquinol 8 [cytosol] + 2 H+ [periplasm] + Nitrite [periplasm] -> 3 Menaquinone 8 [cytosol] + 2 H2O [periplasm] + Ammonium [periplasm]

5. Ureidoglycolate hydrolase, EC 3.5.3.19
   2 H+ + H2O + (-)-Ureidoglycolate -> CO2 + Glyoxylate + 2 Ammonium  (cytosol)

Subsystem: Nitrogen metabolism